Cholesterol metabolism in Bacillus mycoides CER074
Subsystem of AGORA2 Bacillus mycoides CER074, a genome-scale metabolic model of Bacillus mycoides CER074, version 2.01. It holds 5 reactions and 9 genes.

1. Dimethylallyltranstransferase (DMATT), EC 2.5.1.1
   Dimethylallyl diphosphate + Isopentenyl diphosphate => Geranyl diphosphate + Diphosphate  (cytosol)
   Genes: unknown genes and IEY_RS06805 and unknown gene

2. Geranyltranstransferase (GRTT), EC 2.5.1.10
   Geranyl diphosphate + Isopentenyl diphosphate => Farnesyl diphosphate + Diphosphate  (cytosol)
   Genes: (IEY_RS06805 and unknown genes or IEY_RS06805

3. Farnesyltranstransferase (FRTT), EC 2.5.1.29
   Farnesyl diphosphate + Isopentenyl diphosphate => 2-trans,6-trans,10-trans-geranylgeranyl diphosphate(3-) + Diphosphate  (cytosol)
   Genes: (IEY_RS19710 or WP_002011823.1) or IEY_RS19720

4. Farnesyltranstransferase (Trans, Trans, Cis-Geranylgeranyl Diphosphate-Generating) (FT), EC 2.5.1.-
   Farnesyl diphosphate + Isopentenyl diphosphate => Diphosphate + trans,trans,cis-Geranylgeranyl diphosphate  (cytosol)
   Genes: IEY_RS08615

5. Squalene epoxidase (nad[c]) (SQLE)
   H+ + NADH + O2 + squalene => (S)-2,3-epoxysqualene + H2O + NAD+  (cytosol)
   Genes: WP_002129690.1 or WP_001052029.1 or WP_002126378.1 or WP_002068665.1